Tryptophan metabolism in Salmonella enterica subsp enterica serovar Enteritidis str CVM 69 4941
Subsystem of AGORA2 Salmonella enterica subsp enterica serovar Enteritidis str CVM 69 4941, a genome-scale metabolic model of Salmonella enterica subsp enterica serovar Enteritidis str CVM 69 4941, version 2.01. It holds 9 reactions and 12 genes.

- 2 Acetyl-CoA <=> Acetoacetyl-CoA + CoA in the cytosol. Acetyl Coenzyme A C-Acetyltransferase (EC 2.3.1.9), encoded by (SEEE4941_RS25750 or SEEE4941_RS27125) or (SEEE4941_RS27125 or SEEE4941_RS45675 or SEEE4941_RS25750). Rhea 21039; KEGG R00238; MetaNetX MNXR95194.
- chorismate + L-glutamine => anthranilate + L-glutamate + H+ + Pyruvate in the cytosol. anthranilate synthase (EC 4.1.3.27), encoded by 930768.3.3450_1.peg or 930768.3.3451_2_5.peg. MetaNetX MNXR32743.
- anthranilate + 5-Phospho-alpha-D-ribose 1-diphosphate => Diphosphate + N-(5-Phospho-D-ribosyl)anthranilate in the cytosol. anthranilate phosphoribosyltransferase (EC 2.4.2.18), encoded by 930768.3.3451_2_5.peg. MetaNetX MNXR68365.
- N-(5-Phospho-D-ribosyl)anthranilate <=> 1-(2-Carboxyphenylamino)-1-deoxy-D-ribulose 5-phosphate in the cytosol. phosphoribosylanthranilate isomerase (EC 5.3.1.24), encoded by 930768.3.3452_9_6.peg. MetaNetX MNXR4422.
- 1-(2-Carboxyphenylamino)-1-deoxy-D-ribulose 5-phosphate + H+ => C-(3-Indolyl)-glycerol 3-phosphate + CO2 + H2O in the cytosol. indole-3-glycerol-phosphate synthase (EC 4.1.1.48), encoded by 930768.3.3452_9_6.peg. MetaNetX MNXR3091.
- C-(3-Indolyl)-glycerol 3-phosphate + L-serine => Glyceraldehyde 3-phosphate + H2O + L-tryptophan in the cytosol. tryptophan synthase (indoleglycerol phosphate) (EC 4.2.1.20), encoded by 930768.3.3453_11.peg or 930768.3.3454_10.peg. MetaNetX MNXR7565.
- C-(3-Indolyl)-glycerol 3-phosphate <=> Glyceraldehyde 3-phosphate + Indole in the cytosol. (1S,2R)-1-C-(indol-3-yl)glycerol 3-phosphate (EC 4.2.1.20), encoded by SEEE4941_RS40230 and SEEE4941_RS40235. MetaNetX MNXR9546.
- Indole + L-serine => H2O + L-tryptophan in the cytosol. tryptophan synthase (indole) (EC 4.2.1.122, 4.2.1.20), encoded by SEEE4941_RS40235 and SEEE4941_RS40230.
- chorismate + Ammonium => anthranilate + H2O + H+ + Pyruvate in the cytosol. anthranilate synthase 2 (EC 4.1.3.27), encoded by SEEE4941_RS40220 and SEEE4941_RS40215. MetaNetX MNXR81688.

Genes: SEEE4941_RS25750, SEEE4941_RS27125, SEEE4941_RS45675, 930768.3.3451_2_5.peg, 930768.3.3450_1.peg, SEEE4941_RS40220, SEEE4941_RS40215, 930768.3.3452_9_6.peg, 930768.3.3453_11.peg, 930768.3.3454_10.peg, SEEE4941_RS40235, SEEE4941_RS40230